Bifidobacterium shunt in an organism or community that the file does not name
Subsystem of Cecum.out.p_ctg.gfa.seq.fa.len.circular.fa.009 (ParkinsonLab/ChickenGIT_modeling), a genome-scale metabolic model of an organism or community that the file does not name. It holds 18 reactions and 7 genes.

1. ATP:acetate phosphotransferase (rxn00225_c0), EC 2.7.2.1
   ATP + Acetate <=> ADP + Acetylphosphate  (cytosol)
   Genes: Cecum_out_p_ctg_gfa_seq_fa_len_circular__42084_40918

2. 2-phospho-D-glycerate hydro-lyase (phosphoenolpyruvate-forming) (rxn00459_c0), EC 4.2.1.11
   2-Phospho-D-glycerate <=> H2O + Phosphoenolpyruvate  (cytosol)
   Genes: Cecum_out_p_ctg_gfa_seq_fa_len_circular__260889_259726

3. ATP:pyruvate 2-O-phosphotransferase (rxn00148_c0), EC 2.7.1.40
   H+ + ADP + Phosphoenolpyruvate => ATP + Pyruvate  (cytosol)
   Genes: Cecum_out_p_ctg_gfa_seq_fa_len_circular__165172_163808

4. GTP:pyruvate 2-O-phosphotransferase (rxn00304_c0), EC 2.7.1.40
   H+ + Phosphoenolpyruvate + GDP => Pyruvate + GTP  (cytosol)
   Genes: Cecum_out_p_ctg_gfa_seq_fa_len_circular__165172_163808

5. CTP:pyruvate 2-O-phosphotransferase (rxn00411_c0), EC 2.7.1.40
   H+ + Phosphoenolpyruvate + CDP => Pyruvate + CTP  (cytosol)
   Genes: Cecum_out_p_ctg_gfa_seq_fa_len_circular__165172_163808

6. UTP:pyruvate 2-O-phosphotransferase (rxn00460_c0), EC 2.7.1.40
   H+ + UDP + Phosphoenolpyruvate => Pyruvate + UTP  (cytosol)
   Genes: Cecum_out_p_ctg_gfa_seq_fa_len_circular__165172_163808

7. ITP:pyruvate 2-O-phosphotransferase (rxn00517_c0), EC 2.7.1.40
   H+ + Phosphoenolpyruvate + IDP => Pyruvate + ITP  (cytosol)
   Genes: Cecum_out_p_ctg_gfa_seq_fa_len_circular__165172_163808

8. dATP:pyruvate 2-O-phosphotransferase (rxn00840_c0), EC 2.7.1.40
   H+ + Phosphoenolpyruvate + dADP => Pyruvate + dATP  (cytosol)
   Genes: Cecum_out_p_ctg_gfa_seq_fa_len_circular__165172_163808

9. dGTP:pyruvate 2-O-phosphotransferase (rxn01354_c0), EC 2.7.1.40
   H+ + Phosphoenolpyruvate + dGDP => Pyruvate + dGTP  (cytosol)
   Genes: Cecum_out_p_ctg_gfa_seq_fa_len_circular__165172_163808

10. NTP:pyruvate O2-phosphotransferase (rxn01667_c0), EC 2.7.1.40
   H+ + Phosphoenolpyruvate + NDP => Pyruvate + NTP  (cytosol)
   Genes: Cecum_out_p_ctg_gfa_seq_fa_len_circular__165172_163808

11. D-glucose-6-phosphate aldose-ketose-isomerase (rxn00558_c0), EC 5.3.1.9
   D-glucose-6-phosphate <=> D-fructose-6-phosphate  (cytosol)
   Genes: Cecum_out_p_ctg_gfa_seq_fa_len_circular__1181639_1182943

12. beta-D-Glucose 6-phosphate ketol-isomerase (rxn02380_c0), EC 5.3.1.9
   beta-D-Glucose 6-phosphate <=> D-fructose-6-phosphate  (cytosol)
   Genes: Cecum_out_p_ctg_gfa_seq_fa_len_circular__1181639_1182943

13. D-Glyceraldehyde-3-phosphate:NAD+ oxidoreductase(phosphorylating) (rxn00781_c0), EC 1.2.1.12
   Phosphate + NAD + Glyceraldehyde3-phosphate <=> H+ + NADH + 1,3-Bisphospho-D-glycerate  (cytosol)
   Genes: Cecum_out_p_ctg_gfa_seq_fa_len_circular__270838_269855

14. ATP:3-phospho-D-glycerate 1-phosphotransferase (rxn01100_c0), EC 2.7.2.3
   ATP + 3-Phosphoglycerate <=> ADP + 1,3-Bisphospho-D-glycerate  (cytosol)
   Genes: Cecum_out_p_ctg_gfa_seq_fa_len_circular__269715_268543

15. 2-Phospho-D-glycerate 2,3-phosphomutase (rxn01106_c0), EC 5.4.2.12
   2-Phospho-D-glycerate <=> 3-Phosphoglycerate  (cytosol)
   Genes: Cecum_out_p_ctg_gfa_seq_fa_len_circular__267721_266207

16. alpha-D-Glucose 6-phosphate ketol-isomerase (rxn01977_c0), EC 5.3.1.9
   D-glucose-6-phosphate <=> beta-D-Glucose 6-phosphate  (cytosol)
   Genes: Cecum_out_p_ctg_gfa_seq_fa_len_circular__1181639_1182943

17. 3-Phospho-D-erythronate hydro-lyase (rxn02936_c0), EC 4.2.1.11
   3-Phospho-D-erythronate <=> H2O + Phosphoenol-4-deoxy-3-tetrulosonate  (cytosol)
   Genes: Cecum_out_p_ctg_gfa_seq_fa_len_circular__260889_259726

18. alpha-D-Glucose 6-phosphate ketol-isomerase (rxn15364_c0), EC 5.3.1.9
   6-O-phosphonato-alpha-D-glucopyranose <=> 6-O-phosphonato-beta-D-fructofuranose  (cytosol)
   Genes: Cecum_out_p_ctg_gfa_seq_fa_len_circular__1181639_1182943